DNA replication - Corynebacterium diphtheriae VA01
KEGG pathway cdv03030
Organism: Corynebacterium diphtheriae VA01 (Prokaryotes > Bacteria > Actinomycetota > Corynebacterium)
Genes are placed on KEGG's reference pathway by orthology. The organism may not use every step.
Only part of this genome's gene assignments is listed here.
Class: Genetic Information Processing > Replication and repair

## Genes
- lig (CDVA01_0949): DNA ligase [K01972; EC 6.5.1.2]
- dnaB (CDVA01_2092): replicative DNA helicase [K02314; EC 5.6.2.3]
- dnaG (CDVA01_1559): DNA primase [K02316; EC 2.7.7.101]
- polA (CDVA01_1018): DNA polymerase I [K02335; EC 2.7.7.7]
- dnaE (CDVA01_1454): DNA polymerase III subunit alpha [K02337; EC 2.7.7.7]
- dnaN (CDVA01_0002): DNA polymerase III subunit beta [K02338; EC 2.7.7.7]
- CDVA01_1628: DNA polymerase III, delta subunit [K02340; EC 2.7.7.7]
- CDVA01_0233: DNA polymerase III delta prime subunit [K02341; EC 2.7.7.7]
- CDVA01_0165: DNA polymerase III subunit epsilon [K02342; EC 2.7.7.7]
- CDVA01_0948: DNA polymerase III subunit epsilon [K02342; EC 2.7.7.7]
- CDVA01_1447: putative DNA polymerase III epsilon subunit [K02342; EC 2.7.7.7]
- dnaX (CDVA01_0160): DNA polymerase III subunits gamma and tau [K02343; EC 2.7.7.7]
- ssb1 (CDVA01_2094): single-stranded DNA-binding protein [K03111]
- rnhB (CDVA01_1398): ribonuclease HII [K03470; EC 3.1.26.4]
- rnhA (CDVA01_1538): 2,3-bisphosphoglycerate-dependent phosphoglycerate mutase [K22316; EC 3.1.26.4, 3.1.3.73]
